One subsystem of GCF_000203855.3_ASM20385v3_genomic (zimmmermann-kogadeeva-group/GEMsembler), a genome-scale metabolic model of an organism or community that the file does not name: 6 reactions and 8 genes.

1. fumarate reductase, EC 1.3.5.1
   Fumarate + Menaquinol 8 => Succinate + Menaquinone 8  (cytosol)
   Genes: NC_004567.2_3105707_3103419 or NC_004567.2_883954_885786 or NC_004567.2_54605_52809 or NC_004567.2_2432448_2431843 or NC_004567.2_2431825_2430719 or NC_004567.2_2890976_2890428 or NC_004567.2_1304252_1304854 or NC_004567.2_1305712_1307262

2. fumarate reductase complex (i.e. FRD, involved in anaerobic respiration, repressed in aerobic respiration), EC 1.3.5.1
   Succinate + Ubiquinone-8 => Fumarate + Ubiquinol-8  (cytosol)
   Genes: NC_004567.2_1305712_1307262

3. fumarate reductase, EC 1.3.5.1
   Fumarate + 2-Demethylmenaquinol 8 => Succinate + 2-Demethylmenaquinone 8  (cytosol)
   Genes: NC_004567.2_3105707_3103419 or NC_004567.2_883954_885786 or NC_004567.2_54605_52809 or NC_004567.2_2432448_2431843 or NC_004567.2_2431825_2430719 or NC_004567.2_2890976_2890428 or NC_004567.2_1304252_1304854 or NC_004567.2_1305712_1307262

4. Succinic dehydrogenase, EC 1.3.5.1
   Succinate + Ubiquinone-6 => Fumarate + Ubiquinol-6  (cytosol)
   Genes: NC_004567.2_1305712_1307262

5. succinate dehydrogenase (menaquinol 7:0 proton), EC 1.3.5.1
   Fumarate [cytosol] + mql7 [extracellular space] <=> Succinate [cytosol] + Menaquinone 7 [extracellular space]
   Genes: NC_004567.2_3105707_3103419 or NC_004567.2_883954_885786 or NC_004567.2_54605_52809 or NC_004567.2_2432448_2431843 or NC_004567.2_2431825_2430719 or NC_004567.2_2890976_2890428 or NC_004567.2_1304252_1304854 or NC_004567.2_1305712_1307262

6. succinate dehydrogenase (methylmenaquinol 7: 0proton), EC 1.3.5.1
   Fumarate [cytosol] + methymenaquinol 7 [extracellular space] => Succinate [cytosol] + methylmenaquinone 7 [extracellular space]
   Genes: NC_004567.2_3105707_3103419 or NC_004567.2_883954_885786 or NC_004567.2_54605_52809 or NC_004567.2_2432448_2431843 or NC_004567.2_2431825_2430719 or NC_004567.2_2890976_2890428 or NC_004567.2_1304252_1304854 or NC_004567.2_1305712_1307262

Genes: NC_004567.2_3105707_3103419, NC_004567.2_883954_885786, NC_004567.2_54605_52809, NC_004567.2_2432448_2431843, NC_004567.2_2431825_2430719, NC_004567.2_2890976_2890428, NC_004567.2_1304252_1304854, NC_004567.2_1305712_1307262

Subsystem: hydrogen to fumarate electron transfer